One subsystem of 1262952.0 (lanl/friendlyNets), a genome-scale metabolic model of Ruminococcus sp. CAG:177: 7 reactions and 4 genes.
The model file names no subsystems; reactions are grouped by the subsystem or pathway that their identifiers have in BiGG, VMH, KEGG or MetaCyc, so a group may be only a fragment of its pathway.

1. ATP:pyridoxal 5'-phosphotransferase, EC 2.7.1.35
   Pyridoxal + ATP -> ADP + Pyridoxal phosphate + H+  (cytosol)
   Genes: CDB42839.1

2. O-Phospho-4-hydroxy-L-threonine phospho-lyase (adding water), EC 4.2.3.1
   4-(Phosphonooxy)-threonine + H2O -> 4-Hydroxy-L-threonine + Phosphate  (cytosol)
   Genes: CDB41856.1

3. ATP:pyridoxine 5'-phosphotransferase, EC 2.7.1.-, 2.7.1.35
   Pyridoxol + ATP -> Pyridoxine phosphate + ADP + H+  (cytosol)
   Genes: CDB42839.1

4. Pyridoxine 5-phosphate:oxygen oxidoreductase (deaminating), EC 1.4.3.5
   O2 + Pyridoxine phosphate -> Pyridoxal phosphate + H2O2  (cytosol)
   Genes: CDB41888.1

5. ATP:pyridoxal 5'-phosphotransferase, EC 2.7.1.35
   PM + ATP -> ADP + H+ + Pyridoxamine phosphate  (cytosol)
   Genes: CDB42839.1

6. Pyridoxamine-5'-phosphate:oxygen oxidoreductase (deaminating), EC 1.4.3.5
   O2 + Pyridoxamine phosphate + H2O -> Pyridoxal phosphate + H2O2 + NH3  (cytosol)
   Genes: CDB41888.1

7. O-Phospho-4-hydroxy-L-threonine:2-oxoglutarate aminotransferase, EC 2.6.1.52
   2-Oxoglutarate + 4-(Phosphonooxy)-threonine <-> 2-Oxo-3-hydroxy-4-phosphobutanoate + L-Glutamate  (cytosol)
   Genes: CDB42329.1

Subsystem: Vitamin B6 metabolism